One subsystem of EMBL GEMs endosymbiont of Bathymodiolus septemdierum str Myojin knoll Myojin Knoll, a genome-scale metabolic model of endosymbiont of Bathymodiolus septemdierum str Myojin knoll Myojin Knoll: 107 reactions and 31 genes.
The model file names no subsystems; reactions are grouped by the subsystem or pathway that their identifiers have in BiGG, VMH, KEGG or MetaCyc, so a group may be only a fragment of its pathway.

1. 3-oxoacyl-[acyl-carrier-protein] reductase (n-C4:0), EC 1.1.1.100
   Acetoacetyl-ACP + H+ + NADPH ⇌ (3R)-3-Hydroxyacyl-[acyl-carrier protein] + NADP+  (cytosol)
   Genes: WP_066043833.1 or WP_066045322.1 or WP_066045409.1

2. 3-hydroxyacyl-[acyl-carrier-protein] dehydratase (n-C4:0), EC 4.2.1.58
   (3R)-3-Hydroxyacyl-[acyl-carrier protein] → But-2-enoyl-[acyl-carrier protein] + H2O  (cytosol)
   Genes: WP_066042605.1 or WP_066044575.1

3. Enoyl-[acyl-carrier-protein] reductase (NADH) (n-C4:0), EC 2.3.1.-
   But-2-enoyl-[acyl-carrier protein] + H+ + NADH → Butyryl-ACP (n-C4:0ACP) + NAD+  (cytosol)
   Genes: WP_066043721.1

4. 3-oxoacyl-[acyl-carrier-protein] synthase (n-C6:0), EC 2.3.1.86
   Butyryl-ACP (n-C4:0ACP) + H+ + Malonyl-[acyl-carrier protein] → 3-Oxohexanoyl-[acyl-carrier protein] + Acyl carrier protein + CO2  (cytosol)
   Genes: WP_066042601.1 or WP_066044596.1 or WP_066045449.1 or WP_066046182.1

5. 3-oxoacyl-[acyl-carrier-protein] reductase (n-C6:0), EC 2.3.1.86
   3-Oxohexanoyl-[acyl-carrier protein] + H+ + NADPH ⇌ (R)-3-Hydroxyhexanoyl-[acyl-carrier protein] + NADP+  (cytosol)
   Genes: WP_066043833.1 or WP_066045322.1 or WP_066045409.1

6. 3-hydroxyacyl-[acyl-carrier-protein] dehydratase (n-C6:0), EC 4.2.1.59
   (R)-3-Hydroxyhexanoyl-[acyl-carrier protein] → H2O + Trans-Hex-2-enoyl-[acyl-carrier protein]  (cytosol)
   Genes: WP_066042605.1 or WP_066044575.1

7. Enoyl-[acyl-carrier-protein] reductase (NADH) (n-C6:0), EC 2.3.1.-
   H+ + NADH + Trans-Hex-2-enoyl-[acyl-carrier protein] → Hexanoyl-ACP (n-C6:0ACP) + NAD+  (cytosol)
   Genes: WP_066043721.1

8. 3-oxoacyl-[acyl-carrier-protein] synthase (n-C8:0), EC 2.3.1.86
   H+ + Hexanoyl-ACP (n-C6:0ACP) + Malonyl-[acyl-carrier protein] → 3-Oxooctanoyl-[acyl-carrier protein] + Acyl carrier protein + CO2  (cytosol)
   Genes: WP_066042601.1 or WP_066044596.1 or WP_066045449.1 or WP_066046182.1

9. 3-oxoacyl-[acyl-carrier-protein] reductase (n-C8:0), EC 2.3.1.86
   3-Oxooctanoyl-[acyl-carrier protein] + H+ + NADPH ⇌ (R)-3-Hydroxyoctanoyl-[acyl-carrier protein] + NADP+  (cytosol)
   Genes: WP_066043833.1 or WP_066045322.1 or WP_066045409.1

10. 3-hydroxyacyl-[acyl-carrier-protein] dehydratase (n-C8:0), EC 4.2.1.59
   (R)-3-Hydroxyoctanoyl-[acyl-carrier protein] → H2O + Trans-Oct-2-enoyl-[acyl-carrier protein]  (cytosol)
   Genes: WP_066042605.1 or WP_066044575.1

11. Enoyl-[acyl-carrier-protein] reductase (NADH) (n-C8:0), EC 2.3.1.-
   H+ + NADH + Trans-Oct-2-enoyl-[acyl-carrier protein] → NAD+ + Octanoyl-ACP (n-C8:0ACP)  (cytosol)
   Genes: WP_066043721.1

12. 3-oxoacyl-[acyl-carrier-protein] synthase (n-C10:0), EC 2.3.1.86
   H+ + Malonyl-[acyl-carrier protein] + Octanoyl-ACP (n-C8:0ACP) → 3-Oxodecanoyl-[acyl-carrier protein] + Acyl carrier protein + CO2  (cytosol)
   Genes: WP_066042601.1 or WP_066044596.1 or WP_066045449.1 or WP_066046182.1

13. 3-oxoacyl-[acyl-carrier-protein] reductase (n-C10:0), EC 2.3.1.86
   3-Oxodecanoyl-[acyl-carrier protein] + H+ + NADPH ⇌ (R)-3-Hydroxydecanoyl-[acyl-carrier protein] + NADP+  (cytosol)
   Genes: WP_066043833.1 or WP_066045322.1 or WP_066045409.1

14. 3-hydroxyacyl-[acyl-carrier-protein] dehydratase (n-C10:0), EC 4.2.1.59
   (R)-3-Hydroxydecanoyl-[acyl-carrier protein] → H2O + Trans-Dec-2-enoyl-[acyl-carrier protein]  (cytosol)
   Genes: WP_066042605.1 or WP_066044575.1

15. Enoyl-[acyl-carrier-protein] reductase (NADH) (n-C10:0), EC 2.3.1.-
   H+ + NADH + Trans-Dec-2-enoyl-[acyl-carrier protein] → Decanoyl-ACP (n-C10:0ACP) + NAD+  (cytosol)
   Genes: WP_066043721.1

16. 3-oxoacyl-[acyl-carrier-protein] synthase (n-C12:0), EC 2.3.1.86
   Decanoyl-ACP (n-C10:0ACP) + H+ + Malonyl-[acyl-carrier protein] → 3-Oxododecanoyl-[acyl-carrier protein] + Acyl carrier protein + CO2  (cytosol)
   Genes: WP_066042601.1 or WP_066044596.1 or WP_066045449.1 or WP_066046182.1

17. 3-oxoacyl-[acyl-carrier-protein] reductase (n-C12:0), EC 2.3.1.86
   3-Oxododecanoyl-[acyl-carrier protein] + H+ + NADPH ⇌ (R)-3-Hydroxydodecanoyl-[acyl-carrier protein] + NADP+  (cytosol)
   Genes: WP_066043833.1 or WP_066045322.1 or WP_066045409.1

18. 3-hydroxyacyl-[acyl-carrier-protein] dehydratase (n-C12:0), EC 4.2.1.59
   (R)-3-Hydroxydodecanoyl-[acyl-carrier protein] → H2O + Trans-Dodec-2-enoyl-[acyl-carrier protein]  (cytosol)
   Genes: WP_066042605.1 or WP_066044575.1

19. Enoyl-[acyl-carrier-protein] reductase (NADH) (n-C12:0), EC 2.3.1.-
   H+ + NADH + Trans-Dodec-2-enoyl-[acyl-carrier protein] → Dodecanoyl-ACP (n-C12:0ACP) + NAD+  (cytosol)
   Genes: WP_066043721.1

20. 3-oxoacyl-[acyl-carrier-protein] synthase (n-C14:0), EC 2.3.1.86
   Dodecanoyl-ACP (n-C12:0ACP) + H+ + Malonyl-[acyl-carrier protein] → 3-Oxotetradecanoyl-[acyl-carrier protein] + Acyl carrier protein + CO2  (cytosol)
   Genes: WP_066042601.1 or WP_066044596.1 or WP_066045449.1 or WP_066046182.1

21. 3-oxoacyl-[acyl-carrier-protein] reductase (n-C14:0), EC 2.3.1.86
   3-Oxotetradecanoyl-[acyl-carrier protein] + H+ + NADPH ⇌ (R)-3-Hydroxytetradecanoyl-[acyl-carrier protein] + NADP+  (cytosol)
   Genes: WP_066043833.1 or WP_066045322.1 or WP_066045409.1

22. 3-hydroxyacyl-[acyl-carrier-protein] dehydratase (n-C14:0), EC 4.2.1.59
   (R)-3-Hydroxytetradecanoyl-[acyl-carrier protein] → H2O + Trans-Tetradec-2-enoyl-[acyl-carrier protein]  (cytosol)
   Genes: WP_066042605.1 or WP_066044575.1

23. Enoyl-[acyl-carrier-protein] reductase (NADH) (n-C14:0), EC 2.3.1.-
   H+ + NADH + Trans-Tetradec-2-enoyl-[acyl-carrier protein] → Myristoyl-ACP (n-C14:0ACP) + NAD+  (cytosol)
   Genes: WP_066043721.1

24. 3-oxoacyl-[acyl-carrier-protein] synthase (n-C16:0), EC 2.3.1.86
   H+ + Malonyl-[acyl-carrier protein] + Myristoyl-ACP (n-C14:0ACP) → 3-Oxohexadecanoyl-[acyl-carrier protein] + Acyl carrier protein + CO2  (cytosol)
   Genes: WP_066042601.1 or WP_066044596.1 or WP_066045449.1 or WP_066046182.1

25. 3-oxoacyl-[acyl-carrier-protein] reductase (n-C16:0), EC 2.3.1.86
   3-Oxohexadecanoyl-[acyl-carrier protein] + H+ + NADPH ⇌ R-3-hydroxypalmitoyl-[acyl-carrier protein] + NADP+  (cytosol)
   Genes: WP_066043833.1 or WP_066045322.1 or WP_066045409.1

26. 3-hydroxyacyl-[acyl-carrier-protein] dehydratase (n-C16:0), EC 4.2.1.59
   R-3-hydroxypalmitoyl-[acyl-carrier protein] → H2O + Trans-Hexadec-2-enoyl-[acyl-carrier protein]  (cytosol)
   Genes: WP_066042605.1 or WP_066044575.1

27. Enoyl-[acyl-carrier-protein] reductase (NADH) (n-C16:0), EC 1.3.1.9
   H+ + NADH + Trans-Hexadec-2-enoyl-[acyl-carrier protein] → NAD+ + Palmitoyl-ACP (n-C16:0ACP)  (cytosol)
   Genes: WP_066043721.1

28. 3-oxoacyl-[acyl-carrier-protein] synthase (n-C18:0), EC 2.3.1.41
   H+ + Malonyl-[acyl-carrier protein] + Palmitoyl-ACP (n-C16:0ACP) → 3-Oxooctadecanoyl-[acyl-carrier protein] + Acyl carrier protein + CO2  (cytosol)
   Genes: WP_066042601.1 or WP_066044596.1 or WP_066045449.1 or WP_066046182.1

29. 3-oxoacyl-[acyl-carrier-protein] reductase (n-C18:0), EC 1.1.1.100
   3-Oxooctadecanoyl-[acyl-carrier protein] + H+ + NADPH ⇌ (R)-3-Hydroxyoctadecanoyl-[acyl-carrier protein] + NADP+  (cytosol)
   Genes: WP_066043833.1 or WP_066045322.1 or WP_066045409.1

30. 3-hydroxyacyl-[acyl-carrier-protein] dehydratase (n-C18:0), EC 4.2.1.61
   (R)-3-Hydroxyoctadecanoyl-[acyl-carrier protein] → H2O + Trans-octadec-2-enoyl-[acyl-carrier protein]  (cytosol)
   Genes: WP_066042605.1 or WP_066044575.1

31. Enoyl-[acyl-carrier-protein] reductase (NADH) (n-C18:0), EC 1.3.1.9
   H+ + NADH + Trans-octadec-2-enoyl-[acyl-carrier protein] → NAD+ + Octadecanoyl-ACP (n-C18:0ACP)  (cytosol)
   Genes: WP_066043721.1

32. Enoyl-[acyl-carrier-protein] reductase (NADPH) (n-C18:0), EC 1.3.1.10
   H+ + NADPH + Trans-octadec-2-enoyl-[acyl-carrier protein] → NADP+ + Octadecanoyl-ACP (n-C18:0ACP)  (cytosol)
   Genes: WP_066043721.1

33. Acyl-[acyl-carrier-protein] synthetase (n-C14:0), EC 6.2.1.20
   Acyl carrier protein + ATP + Tetradecanoate (n-C14:0) → AMP + Myristoyl-ACP (n-C14:0ACP) + Diphosphate  (cytosol)

34. Acyl-[acyl-carrier-protein] synthetase  (n-C14:1), EC 6.2.1.20
   Acyl carrier protein + ATP + Tetradecenoate (n-C14:1) → AMP + Diphosphate + Cis-tetradec-7-enoyl-[acyl-carrier protein] (n-C14:1)  (cytosol)

35. 3-oxoacyl-[acyl-carrier-protein] synthase (n-C16:1), EC 2.3.1.41
   H+ + Malonyl-[acyl-carrier protein] + Cis-tetradec-7-enoyl-[acyl-carrier protein] (n-C14:1) → 3-oxo-cis-palm-9-eoyl-[acyl-carrier protein] + Acyl carrier protein + CO2  (cytosol)
   Genes: WP_066042601.1 or WP_066045449.1 or WP_066046182.1

36. 3-oxoacyl-[acyl-carrier-protein] reductase (n-C16:1), EC 1.1.1.100
   3-oxo-cis-palm-9-eoyl-[acyl-carrier protein] + H+ + NADPH → (R)-3-hydroxy-cis-palm-9-eoyl-[acyl-carrier protein] + NADP+  (cytosol)
   Genes: WP_066043833.1 or WP_066045322.1 or WP_066045409.1

37. 3-hydroxyacyl-[acyl-carrier-protein] dehydratase (n-C16:1), EC 4.2.1.61
   (R)-3-hydroxy-cis-palm-9-eoyl-[acyl-carrier protein] → H2O + Trans-3-cis-9-palmitoleoyl-[acyl-carrier protein]  (cytosol)
   Genes: WP_066042605.1 or WP_066044575.1

38. Enoyl-[acyl-carrier-protein] reductase (NADH) (n-C16:1), EC 1.3.1.9
   H+ + NADH + Trans-3-cis-9-palmitoleoyl-[acyl-carrier protein] → Cis-hexadec-9-enoyl-[acyl-carrier protein] (n-C16:1) + NAD+  (cytosol)
   Genes: WP_066043721.1

39. 3-oxoacyl-[acyl-carrier-protein] synthase (n-C18:1), EC 2.3.1.179
   H+ + Cis-hexadec-9-enoyl-[acyl-carrier protein] (n-C16:1) + Malonyl-[acyl-carrier protein] → 3-oxo-cis-vacc-11-enoyl-[acyl-carrier protein] + Acyl carrier protein + CO2  (cytosol)
   Genes: WP_066042601.1 or WP_066044596.1 or WP_066045449.1 or WP_066046182.1

40. 3-oxoacyl-[acyl-carrier-protein] reductase (n-C18:1), EC 1.1.1.100
   3-oxo-cis-vacc-11-enoyl-[acyl-carrier protein] + H+ + NADPH → (R)-3-hydroxy-cis-vacc-11-enoyl-[acyl-carrier protein] + NADP+  (cytosol)
   Genes: WP_066043833.1 or WP_066045322.1 or WP_066045409.1

41. 3-hydroxyacyl-[acyl-carrier-protein] dehydratase (n-C18:1), EC 4.2.1.61
   (R)-3-hydroxy-cis-vacc-11-enoyl-[acyl-carrier protein] → H2O + Trans-3-cis-11-vacceoyl-[acyl-carrier protein]  (cytosol)
   Genes: WP_066042605.1 or WP_066044575.1

42. Enoyl-[acyl-carrier-protein] reductase (NADH) (n-C18:1), EC 1.3.1.9
   H+ + NADH + Trans-3-cis-11-vacceoyl-[acyl-carrier protein] → NAD+ + Cis-octadec-11-enoyl-[acyl-carrier protein] (n-C18:1)  (cytosol)
   Genes: WP_066043721.1

43. Enoyl-[acyl-carrier-protein] reductase (NADPH) (n-C18:1), EC 1.3.1.10
   H+ + NADPH + Trans-3-cis-11-vacceoyl-[acyl-carrier protein] → NADP+ + Cis-octadec-11-enoyl-[acyl-carrier protein] (n-C18:1)  (cytosol)
   Genes: WP_066043721.1

44. Acyl-[acyl-carrier-protein] synthetase  (n-C16:0), EC 6.2.1.20
   Acyl carrier protein + ATP + Hexadecanoate (n-C16:0) → AMP + Palmitoyl-ACP (n-C16:0ACP) + Diphosphate  (cytosol)

45. Acyl-[acyl-carrier-protein] synthetase  (n-C16:1)
   Acyl carrier protein + ATP + Hexadecenoate (n-C16:1) → AMP + Cis-hexadec-9-enoyl-[acyl-carrier protein] (n-C16:1) + Diphosphate  (cytosol)

46. Acyl-[acyl-carrier-protein] synthetase  (n-C18:1)
   Acyl carrier protein + ATP + Octadecenoate (n-C18:1) → AMP + Cis-octadec-11-enoyl-[acyl-carrier protein] (n-C18:1) + Diphosphate  (cytosol)

47. Acyl-[acyl-carrier-protein] synthetase  (n-C18:0), EC 6.2.1.20
   Acyl carrier protein + ATP + Octadecanoate (n-C18:0) → AMP + Octadecanoyl-ACP (n-C18:0ACP) + Diphosphate  (cytosol)

48. Acyl-[acyl-carrier-protein] synthetase  (n-C12:0), EC 6.2.1.
   Acyl carrier protein + ATP + Dodecanoate (n-C12:0) → AMP + Dodecanoyl-ACP (n-C12:0ACP) + Diphosphate  (cytosol)

49. Acyl-[acyl-carrier-protein] synthetase  (n-C10:0), EC 6.2.1.20
   Acyl carrier protein + ATP + Decanoate (n-C10:0) → AMP + Decanoyl-ACP (n-C10:0ACP) + Diphosphate  (cytosol)

50. Acyl-[acyl-carrier-protein] synthetase  (n-C8:0), EC 6.2.1.
   Acyl carrier protein + ATP + Octanoate (n-C8:0) → AMP + Octanoyl-ACP (n-C8:0ACP) + Diphosphate  (cytosol)

51. Enoyl-[acyl-carrier-protein] reductase (NADPH) (n-C16:1), EC 1.3.1.10
   H+ + NADPH + Trans-3-cis-9-palmitoleoyl-[acyl-carrier protein] → Cis-hexadec-9-enoyl-[acyl-carrier protein] (n-C16:1) + NADP+  (cytosol)
   Genes: WP_066043721.1

52. Enoyl-[acyl-carrier-protein] reductase (NADPH) (n-C16:0), EC 1.3.1.10
   H+ + NADPH + Trans-Hexadec-2-enoyl-[acyl-carrier protein] → NADP+ + Palmitoyl-ACP (n-C16:0ACP)  (cytosol)
   Genes: WP_066043721.1

53. Enoyl-[acyl-carrier-protein] reductase (NADPH) (n-C14:0), EC 2.3.1.86
   H+ + NADPH + Trans-Tetradec-2-enoyl-[acyl-carrier protein] → Myristoyl-ACP (n-C14:0ACP) + NADP+  (cytosol)
   Genes: WP_066043721.1

54. Enoyl-[acyl-carrier-protein] reductase (NADPH) (n-C12:0), EC 2.3.1.86
   H+ + NADPH + Trans-Dodec-2-enoyl-[acyl-carrier protein] → Dodecanoyl-ACP (n-C12:0ACP) + NADP+  (cytosol)
   Genes: WP_066043721.1

55. Enoyl-[acyl-carrier-protein] reductase (NADPH) (n-C10:0), EC 2.3.1.86
   H+ + NADPH + Trans-Dec-2-enoyl-[acyl-carrier protein] → Decanoyl-ACP (n-C10:0ACP) + NADP+  (cytosol)
   Genes: WP_066043721.1

56. Trans-2-decenoyl-ACP isomerase
   Trans-Dec-2-enoyl-[acyl-carrier protein] ⇌ Cis-dec-3-enoyl-[acyl-carrier protein] (n-C10:1)  (cytosol)
   Genes: WP_066042605.1

57. 3-oxoacyl-[acyl-carrier-protein] synthase (n-C12:1), EC 2.3.1.41
   Cis-dec-3-enoyl-[acyl-carrier protein] (n-C10:1) + H+ + Malonyl-[acyl-carrier protein] → 3-oxo-cis-dodec-5-enoyl-[acyl-carrier protein] + Acyl carrier protein + CO2  (cytosol)
   Genes: WP_066042601.1 or WP_066045449.1 or WP_066046182.1

58. 3-oxoacyl-[acyl-carrier-protein] reductase (n-C12:1), EC 1.1.1.100
   3-oxo-cis-dodec-5-enoyl-[acyl-carrier protein] + H+ + NADPH → (R)-3-hydroxy-cis-dodec-5-enoyl-[acyl-carrier protein] + NADP+  (cytosol)
   Genes: WP_066043833.1 or WP_066045322.1 or WP_066045409.1

59. 3-hydroxyacyl-[acyl-carrier-protein] dehydratase (n-C12:1), EC 4.2.1.61
   (R)-3-hydroxy-cis-dodec-5-enoyl-[acyl-carrier protein] → H2O + Trans-3-cis-5-dodecenoyl-[acyl-carrier protein]  (cytosol)
   Genes: WP_066042605.1 or WP_066044575.1

60. Enoyl-[acyl-carrier-protein] reductase (NADH) (n-C12:1), EC 1.3.1.9
   H+ + NADH + Trans-3-cis-5-dodecenoyl-[acyl-carrier protein] → Cis-dodec-5-enoyl-[acyl-carrier protein] (n-C12:1) + NAD+  (cytosol)
   Genes: WP_066043721.1

61. 3-oxoacyl-[acyl-carrier-protein] synthase (n-C14:1), EC 2.3.1.41
   Cis-dodec-5-enoyl-[acyl-carrier protein] (n-C12:1) + H+ + Malonyl-[acyl-carrier protein] → 3-oxo-cis-myristol-7-eoyl-[acyl-carrier protein] + Acyl carrier protein + CO2  (cytosol)
   Genes: WP_066042601.1 or WP_066045449.1 or WP_066046182.1

62. 3-oxoacyl-[acyl-carrier-protein] reductase (n-C14:1), EC 1.1.1.100
   3-oxo-cis-myristol-7-eoyl-[acyl-carrier protein] + H+ + NADPH → (R)-3-hydroxy-cis-myristol-7-eoyl-[acyl-carrier protein] + NADP+  (cytosol)
   Genes: WP_066043833.1 or WP_066045322.1 or WP_066045409.1

63. 3-hydroxyacyl-[acyl-carrier-protein] dehydratase (n-C14:1), EC 4.2.1.61
   (R)-3-hydroxy-cis-myristol-7-eoyl-[acyl-carrier protein] → H2O + Trans-3-cis-7-myristoleoyl-[acyl-carrier protein]  (cytosol)
   Genes: WP_066042605.1 or WP_066044575.1

64. Enoyl-[acyl-carrier-protein] reductase (NADH) (n-C14:1), EC 1.3.1.9
   H+ + NADH + Trans-3-cis-7-myristoleoyl-[acyl-carrier protein] → NAD+ + Cis-tetradec-7-enoyl-[acyl-carrier protein] (n-C14:1)  (cytosol)
   Genes: WP_066043721.1

65. Enoyl-[acyl-carrier-protein] reductase (NADPH) (n-C14:1), EC 1.3.1.10
   H+ + NADPH + Trans-3-cis-7-myristoleoyl-[acyl-carrier protein] → NADP+ + Cis-tetradec-7-enoyl-[acyl-carrier protein] (n-C14:1)  (cytosol)
   Genes: WP_066043721.1

66. Enoyl-[acyl-carrier-protein] reductase (NADPH) (n-C12:1), EC 1.3.1.10
   H+ + NADPH + Trans-3-cis-5-dodecenoyl-[acyl-carrier protein] → Cis-dodec-5-enoyl-[acyl-carrier protein] (n-C12:1) + NADP+  (cytosol)
   Genes: WP_066043721.1

67. Enoyl-[acyl-carrier-protein] reductase (NADPH) (n-C8:0), EC 2.3.1.86
   H+ + NADPH + Trans-Oct-2-enoyl-[acyl-carrier protein] → NADP+ + Octanoyl-ACP (n-C8:0ACP)  (cytosol)
   Genes: WP_066043721.1

68. Enoyl-[acyl-carrier-protein] reductase (NADPH) (n-C6:0), EC 2.3.1.86
   H+ + NADPH + Trans-Hex-2-enoyl-[acyl-carrier protein] → Hexanoyl-ACP (n-C6:0ACP) + NADP+  (cytosol)
   Genes: WP_066043721.1

69. Enoyl-[acyl-carrier-protein] reductase (NADPH) (n-C4:0), EC 2.3.1.86
   But-2-enoyl-[acyl-carrier protein] + H+ + NADPH → Butyryl-ACP (n-C4:0ACP) + NADP+  (cytosol)
   Genes: WP_066043721.1

70. D-alanine-D-alanine ligase (reversible), EC 6.3.2.4
   2 D-Alanine + ATP ⇌ ADP + D-Alanyl-D-alanine + H+ + Phosphate  (cytosol)
   Genes: WP_066044987.1

71. UDP-N-acetylmuramoyl-L-alanyl-D-glutamyl-meso-2,6-diaminopimeloyl-D-alanyl-D-alanine synthetase, EC 6.3.2.10
   D-Alanyl-D-alanine + ATP + UDP-N-acetylmuramoyl-L-alanyl-D-gamma-glutamyl-meso-2,6-diaminopimelate → ADP + H+ + Phosphate + UDP-N-acetylmuramoyl-L-alanyl-D-glutamyl-meso-2,6-diaminopimeloyl-D-alanyl-D-alanine  (cytosol)
   Genes: WP_066042969.1

72. Phospho-N-acetylmuramoyl-pentapeptide-transferase (meso-2,6-diaminopimelate), EC 2.7.8.13
   Undecaprenyl phosphate + UDP-N-acetylmuramoyl-L-alanyl-D-glutamyl-meso-2,6-diaminopimeloyl-D-alanyl-D-alanine → Undecaprenyl-diphospho-N-acetylmuramoyl-L-alanyl-D-glutamyl-meso-2,6-diaminopimeloyl-D-alanyl-D-alanine + UMP  (cytosol)
   Genes: WP_066045107.1

73. UDP-N-acetylglucosamine-N-acetylmuramyl-(pentapeptide)pyrophosphoryl-undecaprenol N-acetylglucosamine transferase, EC 2.4.1.227
   UDP-N-acetyl-D-glucosamine + Undecaprenyl-diphospho-N-acetylmuramoyl-L-alanyl-D-glutamyl-meso-2,6-diaminopimeloyl-D-alanyl-D-alanine → H+ + Undecaprenyl-diphospho-N-acetylmuramoyl-(N-acetylglucosamine)-L-ala-D-glu-meso-2,6-diaminopimeloyl-D-ala-D-ala + UDP  (cytosol)
   Genes: WP_066044666.1

74. Fatty-acid-CoA thioesterase (decanoate), EC 3.1.2.2
   Decanoyl-CoA (n-C10:0CoA) + H2O → CoA + Decanoate (n-C10:0) + H+  (cytosol)

75. Fatty-acid-CoA thioesterase (hexanoate)
   H2O + Hexanoyl-CoA (n-C6:0CoA) → CoA + H+ + Hexanoate (n-C6:0)  (cytosol)

76. Fatty-acid-CoA thioesterase (octanoate)
   H2O + Octanoyl-CoA (n-C8:0CoA) → CoA + H+ + Octanoate (n-C8:0)  (cytosol)

77. Fatty-acid-CoA ligase (dodecanoate transport via vectoral Co-A coupling)
   ATP [cytosol] + CoA [cytosol] + Dodecanoate (n-C12:0) [periplasm] + H+ [periplasm] → AMP [cytosol] + Dodecanoyl-CoA (n-C12:0CoA) [cytosol] + H+ [cytosol] + Diphosphate [cytosol]

78. Fatty-acid-CoA ligase (tetradecenoate transport via vectoral Co-A coupling)
   ATP [cytosol] + CoA [cytosol] + H+ [periplasm] + Tetradecenoate (n-C14:1) [periplasm] → AMP [cytosol] + H+ [cytosol] + Diphosphate [cytosol] + Tetradecenoyl-CoA (n-C14:1CoA) [cytosol]

79. Fatty-acid-CoA thioesterase (tetradecenoate)
   H2O + Tetradecenoyl-CoA (n-C14:1CoA) → CoA + H+ + Tetradecenoate (n-C14:1)  (cytosol)

80. Fatty-acid-CoA ligase (hexadecenoate transport via vectoral Co-A coupling)
   ATP [cytosol] + CoA [cytosol] + H+ [periplasm] + Hexadecenoate (n-C16:1) [periplasm] → AMP [cytosol] + H+ [cytosol] + Hexadecenoyl-CoA (n-C16:1CoA) [cytosol] + Diphosphate [cytosol]

81. Fatty-acid-CoA thioesterase (hexadecenoate)
   H2O + Hexadecenoyl-CoA (n-C16:1CoA) → CoA + H+ + Hexadecenoate (n-C16:1)  (cytosol)

82. Glucosamine-1-phosphate N-acetyltransferase, EC 2.3.1.157
   Acetyl-CoA + D-Glucosamine 1-phosphate → N-Acetyl-D-glucosamine 1-phosphate + CoA + H+  (cytosol)
   Genes: WP_066045893.1

83. UDP-N-acetylglucosamine diphosphorylase, EC 2.7.7.23
   N-Acetyl-D-glucosamine 1-phosphate + H+ + UTP → Diphosphate + UDP-N-acetyl-D-glucosamine  (cytosol)
   Genes: WP_066045893.1

84. UDP-N-acetylglucosamine 1-carboxyvinyltransferase, EC 2.5.1.7
   Phosphoenolpyruvate + UDP-N-acetyl-D-glucosamine → Phosphate + UDP-N-acetyl-3-O-(1-carboxyvinyl)-D-glucosamine  (cytosol)
   Genes: WP_066044406.1

85. UDP-N-acetylenolpyruvoylglucosamine reductase, EC 1.3.1.98
   H+ + NADPH + UDP-N-acetyl-3-O-(1-carboxyvinyl)-D-glucosamine → NADP+ + UDP-N-acetylmuramate  (cytosol)
   Genes: WP_066044984.1

86. UDP-N-acetylmuramoyl-L-alanine synthetase, EC 6.3.2.8
   L-Alanine + ATP + UDP-N-acetylmuramate → ADP + H+ + Phosphate + UDP-N-acetylmuramoyl-L-alanine  (cytosol)
   Genes: WP_066044981.1

87. UDP-N-acetylmuramoyl-L-alanyl-D-glutamate synthetase, EC 6.3.2.9
   ATP + D-Glutamate + UDP-N-acetylmuramoyl-L-alanine → ADP + H+ + Phosphate + UDP-N-acetylmuramoyl-L-alanyl-D-glutamate  (cytosol)
   Genes: WP_066045008.1

88. UDP-N-acetylmuramoyl-L-alanyl-D-glutamyl-meso-2,6-diaminopimelate synthetase, EC 6.3.2.13
   Meso-2,6-Diaminoheptanedioate + ATP + UDP-N-acetylmuramoyl-L-alanyl-D-glutamate → ADP + H+ + Phosphate + UDP-N-acetylmuramoyl-L-alanyl-D-gamma-glutamyl-meso-2,6-diaminopimelate  (cytosol)
   Genes: WP_066042971.1

89. Alpha-D-glucose cytidylyltransferase, EC 2.7.7.33
   CTP + D-Glucose 1-phosphate + H+ ⇌ Diphosphate + CDP-glucose  (cytosol)

90. CDP glucose 4 6 dehydratase, EC 4.2.1.45
   CDP-glucose → H2O + CDP-4-dehydro-6-deoxy-D-glucose  (cytosol)

91. CDP 4 dehydro 6 deoxyglucose reductase
   H+ + NADH + CDP-4-dehydro-6-deoxy-D-glucose → H2O + NAD+ + CDP-4-dehydro-3-6-dideoxy-D-glucose  (cytosol)

92. CDP abequose synthase
   H+ + NADH + CDP-4-dehydro-3-6-dideoxy-D-glucose → NAD+ + CDP-abequose  (cytosol)

93. Abequosyl transferase
   CDP-abequose + Undecaprenyl diphosphate galactose-rhamnose-mannose → CDP + H+ + Undecaprenyl diphosphate galactose-rhamnose-mannose-abequose  (cytosol)

94. O-antigen Acetyl-Transferase
   Acetyl-CoA + Undecaprenyl diphosphate galactose-rhamnose-mannose-abequose → CoA + Undecaprenyl diphosphate galactose-rhamnose-mannose-abequose-acetyl  (cytosol)

95. Glucose-1-phosphate thymidylyltransferase, EC 2.7.7.24
   DTTP + D-Glucose 1-phosphate + H+ → DTDPglucose + Diphosphate  (cytosol)
   Genes: WP_066044193.1

96. DTDPglucose 4,6-dehydratase, EC 4.2.1.46
   DTDPglucose → DTDP-4-dehydro-6-deoxy-D-glucose + H2O  (cytosol)
   Genes: WP_066044195.1 or WP_066044465.1

97. DTDP-4-dehydrorhamnose 3,5-epimerase, EC 5.1.3.13
   DTDP-4-dehydro-6-deoxy-D-glucose → DTDP-4-dehydro-6-deoxy-L-mannose  (cytosol)
   Genes: WP_066044463.1

98. DTDP-4-dehydrorhamnose reductase, EC 1.1.1.133
   DTDP-4-dehydro-6-deoxy-L-mannose + H+ + NADPH → DTDP-L-rhamnose + NADP+  (cytosol)

99. Rhamnosyl transferase
   DTDP-L-rhamnose + Undecaprenyl diphosphate galactose → DTDP + H+ + Undecaprenyl diphosphate galactose-rhamnose  (cytosol)

100. Mannosyl transferase
   GDP-D-mannose + Undecaprenyl diphosphate galactose-rhamnose → GDP + H+ + Undecaprenyl diphosphate galactose-rhamnose-mannose  (cytosol)

101. UTP-glucose-1-phosphate uridylyltransferase (irreversible), EC 2.7.7.9
   D-Glucose 1-phosphate + H+ + UTP → Diphosphate + UDPglucose  (cytosol)
   Genes: WP_083502996.1

102. Glutamine-fructose-6-phosphate transaminase, EC 2.6.1.16
   D-Fructose 6-phosphate + L-Glutamine → D-Glucosamine 6-phosphate + L-Glutamate  (cytosol)
   Genes: WP_066045300.1

103. Phosphoglucosamine mutase, EC 5.4.2.10
   D-Glucosamine 1-phosphate ⇌ D-Glucosamine 6-phosphate  (cytosol)
   Genes: WP_066045366.1

104. Mannose-1-phosphate guanylyltransferase (GDP), EC 2.7.7.22
   GDP + H+ + D-Mannose 1-phosphate → GDP-D-mannose + Phosphate  (cytosol)
   Genes: WP_066043799.1 or WP_066044181.1

105. Myo-inositol 1-phosphatase, EC 3.1.3.25
   H2O + 1D-myo-Inositol 1-phosphate → Myo-Inositol + Phosphate  (cytosol)
   Genes: WP_066044687.1

106. Undecaprenyl-diphosphatase
   H2O + Undecaprenyl diphosphate → H+ + Phosphate + Undecaprenyl phosphate  (cytosol)
   Genes: WP_066045156.1

107. Undecaprenol-phosphate galactosephosphotransferase
   2 H+ + Undecaprenyl phosphate + UDPgalactose → UMP + Undecaprenyl diphosphate galactose  (cytosol)

Genes: WP_066042605.1, WP_066044575.1, WP_066043833.1, WP_066045322.1, WP_066045409.1, WP_066042601.1, WP_066044596.1, WP_066045449.1, WP_066046182.1, WP_066044987.1, WP_066043721.1, WP_066045893.1, WP_066044193.1, WP_083502996.1, WP_066045300.1, WP_066043799.1, WP_066044181.1, WP_066044687.1, WP_066045107.1, WP_066045366.1, WP_066044463.1, WP_066044195.1, WP_066044465.1, WP_066042971.1, WP_066044406.1, WP_066044666.1, WP_066045008.1, WP_066044981.1, WP_066044984.1, WP_066045156.1, WP_066042969.1

Subsystem: Cell Envelope Biosynthesis